Metabolic pathways - Pseudomonas fragi (part 9 of 9)
KEGG pathway pfz01100
Organism: Pseudomonas fragi (Prokaryotes > Bacteria > other Gammaproteobacteria > Pseudomonas)
Derived from the reference map by orthology, which does not show that the pathway is active here.
Only part of this genome's gene assignments is listed here.

Further reactions
- ITP <=> IMP. ITP + H2O <=> IMP + Diphosphate (R00720, EC 3.6.1.66). Catalysed by XTP/dITP diphosphohydrolase: AV641_01400; nucleoside triphosphate diphosphatase: AV641_06060.
- ITP <=> IDP. ATP + IDP <=> ADP + ITP (R00722, EC 2.7.4.6). Catalysed by nucleoside-diphosphate kinase: AV641_04615.
- Ethanol <=> Acetaldehyde. Ethanol + NADP+ <=> Acetaldehyde + NADPH + H+ (R00746, EC 1.1.1.2). Catalysed by alcohol dehydrogenase (NADP+): AV641_06705, AV641_11870.
- Ethanol <=> Acetaldehyde. Ethanol + NAD+ <=> Acetaldehyde + NADH + H+ (R00754, EC 1.1.1.1). Catalysed by S-(hydroxymethyl)glutathione dehydrogenase / alcohol dehydrogenase: AV641_17825; alcohol dehydrogenase: AV641_16785.
- Mannitol <=> D-Fructose. Mannitol + NAD+ <=> D-Fructose + NADH + H+ (R00868, EC 1.1.1.67). Catalysed by mannitol 2-dehydrogenase: AV641_11340.
- D-Ribose <=> D-Ribose 5-phosphate. ATP + D-Ribose <=> ADP + D-Ribose 5-phosphate (R01051, EC 2.7.1.15). Catalysed by ribokinase: AV641_14695.
- ADP-ribose <=> D-Ribose 5-phosphate. ADP-ribose + H2O <=> AMP + D-Ribose 5-phosphate (R01054, EC 3.6.1.13, 3.6.1.-). Catalysed by ADP-ribose diphosphatase: nudF (AV641_20880).
- Butanal <=> Butanoyl-CoA. Butanal + CoA + NAD+ <=> Butanoyl-CoA + NADH + H+ (R01172, EC 1.2.1.10, 1.2.1.87). Catalysed by acetaldehyde/propanal dehydrogenase: AV641_10530.
- 2-Oxosuccinamate <=> Oxaloacetate. 2-Oxosuccinamate + H2O <=> Oxaloacetate + Ammonia (R00348, EC 3.5.1.3). Catalysed by omega-amidase: AV641_04665.
- Acyl-[acyl-carrier protein] <=> trans-2,3-Dehydroacyl-[acyl-carrier protein]. Acyl-[acyl-carrier protein] + NADP+ <=> trans-2,3-Dehydroacyl-[acyl-carrier protein] + NADPH + H+ (R01404, EC 1.3.1.10). Catalysed by enoyl-[acyl-carrier protein] reductase I: AV641_16325.
- 5-Methylcytosine <=> Thymine. 5-Methylcytosine + H2O <=> Thymine + Ammonia (R01411, EC 3.5.4.1). Catalysed by cytosine/creatinine deaminase: AV641_16880.
- D-Xylonate <=> 2-Dehydro-3-deoxy-D-xylonate. D-Xylonate <=> 2-Dehydro-3-deoxy-D-xylonate + H2O (R02429, EC 4.2.1.82). Catalysed by xylonate dehydratase: AV641_17080.
- Cob(I)alamin <=> Cobamide coenzyme. ATP + Cob(I)alamin <=> Triphosphate + Cobamide coenzyme (R01492, EC 2.5.1.17). Catalysed by cob(I)alamin adenosyltransferase: AV641_16695; cob(I)alamin adenosyltransferase: AV641_06120.
- 2-Amino-2-deoxy-D-gluconate <=> 2-Dehydro-3-deoxy-D-gluconate. 2-Amino-2-deoxy-D-gluconate <=> 2-Dehydro-3-deoxy-D-gluconate + Ammonia (R01544, EC 4.3.1.9). Catalysed by glucosaminate ammonia-lyase: AV641_18765.
- Deoxycytidine <=> dCMP. dCMP + H2O <=> Deoxycytidine + Orthophosphate (R01664, EC 3.1.3.5). Catalysed by 5'-nucleotidase: AV641_07565; 5'/3'-nucleotidase: AV641_17805.
- Pyridoxal <=> Pyridoxamine. Pyridoxamine + H2O + Oxygen <=> Pyridoxal + Ammonia + Hydrogen peroxide (R01710, EC 1.4.3.5). Catalysed by pyridoxamine 5'-phosphate oxidase: AV641_05225.
- Pyridoxal <=> Pyridoxine. Pyridoxine + Oxygen <=> Pyridoxal + Hydrogen peroxide (R01711, EC 1.4.3.5). Catalysed by pyridoxamine 5'-phosphate oxidase: AV641_05225.
- (R)-S-Lactoylglutathione <=> (R)-Lactate. (R)-S-Lactoylglutathione + H2O <=> Glutathione + (R)-Lactate (R01736, EC 3.1.2.6). Catalysed by hydroxyacylglutathione hydrolase: AV641_16290.
- 2-Keto-D-gluconic acid <=> D-Gluconic acid. D-Gluconic acid + NADP+ <=> 2-Keto-D-gluconic acid + NADPH + H+ (R01739, EC 1.1.1.215). Catalysed by glyoxylate/hydroxypyruvate/2-ketogluconate reductase: AV641_18620.
- 2-Keto-D-gluconic acid <=> D-Gluconic acid. D-Gluconic acid + FAD <=> 2-Keto-D-gluconic acid + FADH2 (R01741, EC 1.1.99.3). Catalysed by gluconate 2-dehydrogenase alpha chain: AV641_00880; gluconate 2-dehydrogenase gamma chain: AV641_00885.
- O-Acetyl-L-homoserine <=> L-Homoserine. Acetyl-CoA + L-Homoserine <=> CoA + O-Acetyl-L-homoserine (R01776, EC 2.3.1.31). Catalysed by homoserine O-acetyltransferase/O-succinyltransferase: metX.
- Quinate <=> 3-Dehydroquinate. Quinate + PQQ <=> PQQH2 + 3-Dehydroquinate (R01873, EC 1.1.5.8). Catalysed by quinate dehydrogenase (quinone): AV641_12005, AV641_14405.
- Imidazole-4-acetaldehyde <=> Imidazole-4-acetate. Imidazole-4-acetaldehyde + NAD+ + H2O <=> Imidazole-4-acetate + NADH + H+ (R04065, EC 1.2.1.3). Catalysed by aldehyde dehydrogenase (NAD+): AV641_11060.
- Nicotinamide-beta-riboside <=> Nicotinamide D-ribonucleotide. Nicotinamide D-ribonucleotide + H2O <=> Nicotinamide-beta-riboside + Orthophosphate (R02323, EC 3.1.3.5). Catalysed by 5'-nucleotidase: AV641_07565; 5'/3'-nucleotidase: AV641_17805.
- Nicotinamide D-ribonucleotide <=> NAD+. NAD+ + H2O <=> AMP + Nicotinamide D-ribonucleotide (R00103, EC 3.6.1.22, 3.6.1.9). Catalysed by NAD+ diphosphatase: AV641_16010; nucleoside triphosphate diphosphatase: AV641_06060.
- Nicotinamide D-ribonucleotide <=> NAD+. ATP + Nicotinamide D-ribonucleotide <=> Diphosphate + NAD+ (R00137, EC 2.7.7.18). Catalysed by nicotinate-nucleotide adenylyltransferase: AV641_02940.
- Nicotinamide D-ribonucleotide <=> Nicotinate D-ribonucleotide. Nicotinamide D-ribonucleotide + H2O <=> Nicotinate D-ribonucleotide + Ammonia (R02322, EC 3.5.1.42). Catalysed by nicotinamide-nucleotide amidase: AV641_05425.
- Deoxyuridine <=> dUMP. dUMP + H2O <=> Deoxyuridine + Orthophosphate (R02102, EC 3.1.3.5). Catalysed by 5'-nucleotidase: AV641_07565; 5'/3'-nucleotidase: AV641_17805.
- (R)-S-Lactoylglutathione <=> Methylglyoxal. (R)-S-Lactoylglutathione <=> Glutathione + Methylglyoxal (R02530, EC 4.4.1.5). Catalysed by lactoylglutathione lyase: AV641_11535.
- 2-Keto-D-gluconic acid <=> 6-Phospho-2-dehydro-D-gluconate. ATP + 2-Keto-D-gluconic acid <=> ADP + 6-Phospho-2-dehydro-D-gluconate (R02658, EC 2.7.1.13). Catalysed by dehydrogluconokinase: AV641_12800.
- 6-Phospho-2-dehydro-D-gluconate <=> 6-Phospho-D-gluconate. 6-Phospho-D-gluconate + NAD+ <=> 6-Phospho-2-dehydro-D-gluconate + NADH + H+ (R02032, EC 1.1.1.43). Catalysed by phosphogluconate 2-dehydrogenase: AV641_12810.
- 6-Phospho-2-dehydro-D-gluconate <=> 6-Phospho-D-gluconate. 6-Phospho-D-gluconate + NADP+ <=> 6-Phospho-2-dehydro-D-gluconate + NADPH + H+ (R02034, EC 1.1.1.43). Catalysed by phosphogluconate 2-dehydrogenase: AV641_12810.
- beta-D-Fructose 6-phosphate <=> alpha-D-Glucose 6-phosphate. alpha-D-Glucose 6-phosphate <=> beta-D-Fructose 6-phosphate (R02740, EC 5.3.1.9). Catalysed by glucose-6-phosphate isomerase: AV641_19490.
- 2-Deoxy-D-ribose 5-phosphate <=> Deoxyribose. 2-Deoxy-D-ribose 5-phosphate + ADP <=> Deoxyribose + ATP (R02750, EC 2.7.1.15). Catalysed by ribokinase: AV641_14695.
- 3-Oxoacyl-[acyl-carrier protein] <=> (3R)-3-Hydroxyacyl-[acyl-carrier protein]. (3R)-3-Hydroxyacyl-[acyl-carrier protein] + NADP+ <=> 3-Oxoacyl-[acyl-carrier protein] + NADPH + H+ (R02767, EC 1.1.1.100). Catalysed by 3-oxoacyl-[acyl-carrier protein] reductase: AV641_00140, fabG, AV641_09560, AV641_10670, AV641_15165.
- (3R)-3-Hydroxyacyl-[acyl-carrier protein] <=> trans-2,3-Dehydroacyl-[acyl-carrier protein]. (3R)-3-Hydroxyacyl-[acyl-carrier protein] <=> trans-2,3-Dehydroacyl-[acyl-carrier protein] + H2O (R10208, EC 4.2.1.59). Catalysed by 3-hydroxyacyl-[acyl-carrier protein] dehydratase / trans-2-decenoyl-[acyl-carrier protein] isomerase: AV641_15900; 3-hydroxyacyl-[acyl-carrier-protein] dehydratase: AV641_17885.
- UDP-N-acetylmuramoyl-L-alanine <=> UDP-N-acetylmuramoyl-L-alanyl-D-glutamate. ATP + UDP-N-acetylmuramoyl-L-alanine + D-Glutamate <=> ADP + Orthophosphate + UDP-N-acetylmuramoyl-L-alanyl-D-glutamate (R02783, EC 6.3.2.9). Catalysed by UDP-N-acetylmuramoylalanine--D-glutamate ligase: murD (AV641_04180).
- UDP-N-acetylmuramoyl-L-alanyl-gamma-D-glutamyl-L-lysine <=> UDPMurNAc(oyl-L-Ala-D-gamma-Glu-L-Lys-D-Ala-D-Ala). ATP + UDP-N-acetylmuramoyl-L-alanyl-gamma-D-glutamyl-L-lysine + D-Alanyl-D-alanine <=> ADP + Orthophosphate + UDPMurNAc(oyl-L-Ala-D-gamma-Glu-L-Lys-D-Ala-D-Ala) (R04573, EC 6.3.2.10). Catalysed by UDP-N-acetylmuramoyl-tripeptide--D-alanyl-D-alanine ligase: AV641_04170.
- UDPMurNAc(oyl-L-Ala-D-gamma-Glu-L-Lys-D-Ala-D-Ala) <=> MurAc(oyl-L-Ala-D-gamma-Glu-L-Lys-D-Ala-D-Ala)-diphospho-undecaprenol. UDPMurNAc(oyl-L-Ala-D-gamma-Glu-L-Lys-D-Ala-D-Ala) + di-trans,poly-cis-Undecaprenyl phosphate <=> UMP + MurAc(oyl-L-Ala-D-gamma-Glu-L-Lys-D-Ala-D-Ala)-diphospho-undecaprenol (R05629, EC 2.7.8.13). Catalysed by phospho-N-acetylmuramoyl-pentapeptide-transferase: AV641_04175.
- MurAc(oyl-L-Ala-D-gamma-Glu-L-Lys-D-Ala-D-Ala)-diphospho-undecaprenol <=> Undecaprenyl-diphospho-N-acetylmuramoyl-(N-acetylglucosamine)-L-alanyl-gamma-D-glutamyl-L-lysyl-D-alanyl-D-alanine. MurAc(oyl-L-Ala-D-gamma-Glu-L-Lys-D-Ala-D-Ala)-diphospho-undecaprenol + UDP-N-acetyl-alpha-D-glucosamine <=> Undecaprenyl-diphospho-N-acetylmuramoyl-(N-acetylglucosamine)-L-alanyl-gamma-D-glutamyl-L-lysyl-D-alanyl-D-alanine + UDP (R05662, EC 2.4.1.227). Catalysed by UDP-N-acetylglucosamine--N-acetylmuramyl-(pentapeptide) pyrophosphoryl-undecaprenol N-acetylglucosamine transferase: murG.
- XTP <=> Xanthosine 5'-phosphate. XTP + H2O <=> Xanthosine 5'-phosphate + Diphosphate (R02720, EC 3.6.1.66). Catalysed by XTP/dITP diphosphohydrolase: AV641_01400.
- Pantetheine <=> Pantetheine 4'-phosphate. ATP + Pantetheine <=> ADP + Pantetheine 4'-phosphate (R02971, EC 2.7.1.33). Catalysed by type III pantothenate kinase: AV641_02445.
- UDP-N-acetylmuramoyl-L-alanine <=> UDP-N-acetylmuramate. ATP + UDP-N-acetylmuramate + L-Alanine <=> ADP + Orthophosphate + UDP-N-acetylmuramoyl-L-alanine (R03193, EC 6.3.2.8). Catalysed by UDP-N-acetylmuramate--alanine ligase: murC (AV641_04195).
- 4-Trimethylammoniobutanal <=> 4-Trimethylammoniobutanoate. 4-Trimethylammoniobutanal + NAD+ + H2O <=> 4-Trimethylammoniobutanoate + NADH + H+ (R03283, EC 1.2.1.3). Catalysed by aldehyde dehydrogenase (NAD+): AV641_11060.
- 2-Carboxy-2,5-dihydro-5-oxofuran-2-acetate <=> 3-Carboxy-cis,cis-muconate (R03307, EC 5.5.1.2). Catalysed by 3-carboxy-cis,cis-muconate cycloisomerase: AV641_05360.
- 3-Carboxy-cis,cis-muconate <=> 3,4-Dihydroxybenzoate. 3,4-Dihydroxybenzoate + Oxygen <=> 3-Carboxy-cis,cis-muconate (R01631, EC 1.13.11.3). Catalysed by protocatechuate 3,4-dioxygenase, alpha subunit: AV641_03400; protocatechuate 3,4-dioxygenase, beta subunit: AV641_03395.
- 2-Carboxy-2,5-dihydro-5-oxofuran-2-acetate <=> 2-Oxo-2,3-dihydrofuran-5-acetate. 2-Carboxy-2,5-dihydro-5-oxofuran-2-acetate <=> 2-Oxo-2,3-dihydrofuran-5-acetate + CO2 (R03470, EC 4.1.1.44). Catalysed by 4-carboxymuconolactone decarboxylase: AV641_05370, AV641_14390.
- 3'-AMP <=> Adenosine. 3'-AMP + H2O <=> Adenosine + Orthophosphate (R01562, EC 3.1.3.6). Catalysed by 5'/3'-nucleotidase: AV641_17805.
- 3'-UMP <=> Uridine. 3'-UMP + H2O <=> Uridine + Orthophosphate (R01877, EC 3.1.3.6). Catalysed by 5'/3'-nucleotidase: AV641_17805.
- Carbamate <=> Carbamoyl phosphate. ATP + Carbamate <=> ADP + Carbamoyl phosphate (R01395, EC 2.7.2.2, 6.3.5.5). Catalysed by carbamate kinase: AV641_17555; carbamoyl-phosphate synthase large subunit: carB; carbamoyl-phosphate synthase small subunit: AV641_19610.
- Hydrogen selenide <=> Selenophosphoric acid. ATP + Hydrogen selenide + H2O <=> AMP + Selenophosphoric acid + Orthophosphate (R03595, EC 2.7.9.3). Catalysed by selenide, water dikinase: AV641_09670.
- Glutaminyl-tRNA <=> L-Glutamine. ATP + L-Glutamine + tRNA(Gln) <=> AMP + Diphosphate + Glutaminyl-tRNA (R03652, EC 6.1.1.18). Catalysed by glutaminyl-tRNA synthetase: AV641_16400.
- 2-Dehydro-3-deoxy-L-fuconate <=> L-Fuconate. L-Fuconate <=> 2-Dehydro-3-deoxy-L-fuconate + H2O (R03688, EC 4.2.1.68). Catalysed by L-fuconate dehydratase: AV641_04480, AV641_17015.
- Phylloquinone <=> Phylloquinol. Phylloquinone + NADH + H+ <=> Phylloquinol + NAD+ (R03816, EC 1.6.5.2). Catalysed by NAD(P)H dehydrogenase (quinone): AV641_18665; NAD(P)H dehydrogenase (quinone): AV641_06000; NAD(P)H dehydrogenase (quinone): AV641_04405.
- Glutaminyl-tRNA <=> L-Glutamyl-tRNA(Gln). Glutaminyl-tRNA + L-Glutamate + Orthophosphate + ADP <=> L-Glutamyl-tRNA(Gln) + L-Glutamine + ATP + H2O (R03905, EC 6.3.5.7). Catalysed by aspartyl-tRNA(Asn)/glutamyl-tRNA(Gln) amidotransferase subunit A: AV641_12245, AV641_19000; aspartyl-tRNA(Asn)/glutamyl-tRNA(Gln) amidotransferase subunit B: gatB (AV641_19005); aspartyl-tRNA(Asn)/glutamyl-tRNA(Gln) amidotransferase subunit C: AV641_18995.
- 3'-CMP <=> Cytidine. 3'-CMP + H2O <=> Cytidine + Orthophosphate (R02370, EC 3.1.3.6). Catalysed by 5'/3'-nucleotidase: AV641_17805.
- 2-Hydroxyglutarate <=> 2-Hydroxyglutaryl-CoA. Acetyl-CoA + 2-Hydroxyglutarate <=> Acetate + 2-Hydroxyglutaryl-CoA (R04000, EC 2.8.3.12). Catalysed by glutaconate CoA-transferase, subunit B: AV641_10725.
- 3-Hydroxyisovaleryl-CoA <=> 3-Methylcrotonyl-CoA. 3-Hydroxyisovaleryl-CoA <=> 3-Methylcrotonyl-CoA + H2O (R04137, EC 4.2.1.17). Catalysed by enoyl-CoA hydratase: AV641_09700, AV641_10595, AV641_14295; 3-hydroxyacyl-CoA dehydrogenase / enoyl-CoA hydratase / 3-hydroxybutyryl-CoA epimerase / enoyl-CoA isomerase: fadB.
- 2-Aminoethylphosphonate <=> Phosphonoacetaldehyde. 2-Aminoethylphosphonate + Pyruvate <=> Phosphonoacetaldehyde + L-Alanine (R04152, EC 2.6.1.37). Catalysed by 2-aminoethylphosphonate-pyruvate transaminase: AV641_16245.
- (2S,3S)-3-Hydroxy-2-methylbutanoyl-CoA <=> 2-Methylacetoacetyl-CoA. (2S,3S)-3-Hydroxy-2-methylbutanoyl-CoA + NAD+ <=> 2-Methylacetoacetyl-CoA + NADH + H+ (R04203, EC 1.1.1.35). Catalysed by 3-hydroxyacyl-CoA dehydrogenase / enoyl-CoA hydratase / 3-hydroxybutyryl-CoA epimerase / enoyl-CoA isomerase: fadB.
- (2S,3S)-3-Hydroxy-2-methylbutanoyl-CoA <=> 2-Methylbut-2-enoyl-CoA. (2S,3S)-3-Hydroxy-2-methylbutanoyl-CoA <=> 2-Methylbut-2-enoyl-CoA + H2O (R04204, EC 4.2.1.17). Catalysed by enoyl-CoA hydratase: AV641_09700, AV641_10595, AV641_14295; 3-hydroxyacyl-CoA dehydrogenase / enoyl-CoA hydratase / 3-hydroxybutyryl-CoA epimerase / enoyl-CoA isomerase: fadB.
- 2-Methylbut-2-enoyl-CoA <=> (S)-2-Methylbutanoyl-CoA. (S)-2-Methylbutanoyl-CoA + Acceptor <=> 2-Methylbut-2-enoyl-CoA + Reduced acceptor (R03172, EC 1.3.8.1, 1.3.8.7). Catalysed by butyryl-CoA dehydrogenase: AV641_09695; acyl-CoA dehydrogenase: AV641_16155.
- trans-3-Hydroxy-L-proline <=> 1-Pyrroline-2-carboxylate. trans-3-Hydroxy-L-proline <=> 1-Pyrroline-2-carboxylate + H2O (R04374, EC 4.2.1.77). Catalysed by trans-L-3-hydroxyproline dehydratase: AV641_10900.
- Phenylpropanoate <=> cis-3-(Carboxy-ethyl)-3,5-cyclo-hexadiene-1,2-diol. Phenylpropanoate + Oxygen + NADH + H+ <=> cis-3-(Carboxy-ethyl)-3,5-cyclo-hexadiene-1,2-diol + NAD+ (R06782, EC 1.14.12.19). Catalysed by 3-phenylpropionate/trans-cinnamate dioxygenase ferredoxin reductase component: AV641_10000.
- 5-Hydroxyindoleacetaldehyde <=> 5-Hydroxyindoleacetate. 5-Hydroxyindoleacetaldehyde + NAD+ + H2O <=> 5-Hydroxyindoleacetate + H+ + NADH (R04903, EC 1.2.1.3). Catalysed by aldehyde dehydrogenase (NAD+): AV641_11060.
- L-Selenocystathionine <=> Selenohomocysteine. L-Selenocystathionine + H2O <=> Selenohomocysteine + Ammonia + Pyruvate (R04941, EC 4.4.1.13). Catalysed by cysteine-S-conjugate beta-lyase: AV641_14230.
- Selenohomocysteine <=> L-Selenomethionine. Selenohomocysteine + 5-Methyltetrahydropteroyltri-L-glutamate <=> L-Selenomethionine + Tetrahydropteroyltri-L-glutamate (R09365, EC 2.1.1.13, 2.1.1.14). Catalysed by 5-methyltetrahydrofolate--homocysteine methyltransferase: AV641_10785; 5-methyltetrahydropteroyltriglutamate--homocysteine methyltransferase: AV641_04930.
- L-Selenomethionine <=> Methaneselenol. L-Selenomethionine + H2O <=> Methaneselenol + Ammonia + 2-Oxobutanoate (R04770, EC 4.4.1.11). Catalysed by methionine-gamma-lyase: AV641_14205.
- L-Selenomethionine <=> Selenomethionyl-tRNA(Met). ATP + L-Selenomethionine + tRNA(Met) <=> AMP + Diphosphate + Selenomethionyl-tRNA(Met) (R04773, EC 6.1.1.10). Catalysed by methionyl-tRNA synthetase: metG (AV641_05115).
- Guanosine 3'-phosphate <=> Guanosine. Guanosine 3'-phosphate + H2O <=> Guanosine + Orthophosphate (R02148, EC 3.1.3.6). Catalysed by 5'/3'-nucleotidase: AV641_17805.
- trans-3-Chloroacrylic acid <=> trans-3-Chloroallyl aldehyde. trans-3-Chloroallyl aldehyde + H2O <=> trans-3-Chloroacrylic acid + 2 H+ (R05237, EC 1.2.1.3). Catalysed by aldehyde dehydrogenase (NAD+): AV641_11060.
- trans-3-Chloroallyl aldehyde <=> trans-3-Chloro-2-propene-1-ol. trans-3-Chloro-2-propene-1-ol + NAD+ <=> trans-3-Chloroallyl aldehyde + NADH + H+ (R05233, EC 1.1.1.1). Catalysed by S-(hydroxymethyl)glutathione dehydrogenase / alcohol dehydrogenase: AV641_17825; alcohol dehydrogenase: AV641_16785.
- cis-3-Chloroacrylic acid <=> cis-3-Chloroallyl aldehyde. cis-3-Chloroallyl aldehyde + H2O <=> cis-3-Chloroacrylic acid + 2 H+ (R05238, EC 1.2.1.3). Catalysed by aldehyde dehydrogenase (NAD+): AV641_11060.
- cis-3-Chloroallyl aldehyde <=> cis-3-Chloro-2-propene-1-ol. cis-3-Chloro-2-propene-1-ol + NAD+ <=> cis-3-Chloroallyl aldehyde + NADH + H+ (R05234, EC 1.1.1.1). Catalysed by S-(hydroxymethyl)glutathione dehydrogenase / alcohol dehydrogenase: AV641_17825; alcohol dehydrogenase: AV641_16785.
- Chloroacetic acid <=> Chloroacetaldehyde. Chloroacetaldehyde + NAD+ + H2O <=> Chloroacetic acid + NADH + H+ (R05286, EC 1.2.1.3). Catalysed by aldehyde dehydrogenase (NAD+): AV641_11060.
- cis-2-Chloro-4-carboxymethylenebut-2-en-1,4-olide <=> 2-Chloromaleylacetate. cis-2-Chloro-4-carboxymethylenebut-2-en-1,4-olide + H2O <=> 2-Chloromaleylacetate (R05511, EC 3.1.1.45). Catalysed by carboxymethylenebutenolidase: AV641_13770.
- D-Galactarate <=> 5-Dehydro-4-deoxy-D-glucarate. D-Galactarate <=> 5-Dehydro-4-deoxy-D-glucarate + H2O (R05608, EC 4.2.1.42). Catalysed by galactarate dehydratase: garD (AV641_19765).
- Cobalt-precorrin 3 <=> Cobalt-precorrin 4. Cobalt-precorrin 3 + S-Adenosyl-L-methionine <=> Cobalt-precorrin 4 + S-Adenosyl-L-homocysteine (R05809, EC 2.1.1.131). Catalysed by cobalt-precorrin 5A hydrolase / cobalt-factor III methyltransferase / precorrin-3B C17-methyltransferase: AV641_20375.
- L-Allothreonine <=> Glycine. L-Allothreonine <=> Glycine + Acetaldehyde (R06171, EC 4.1.2.48). Catalysed by threonine aldolase: AV641_01870, AV641_17190.
- 2-Fluorobenzoate <=> 2-Fluorocyclohexadiene-cis,cis-1,2-diol-1-carboxylate. 2-Fluorobenzoate + NADH + H+ + Oxygen <=> 2-Fluorocyclohexadiene-cis,cis-1,2-diol-1-carboxylate + NAD+ (R08100, EC 1.14.12.10). Catalysed by benzoate/toluate 1,2-dioxygenase subunit alpha: AV641_09785; benzoate/toluate 1,2-dioxygenase subunit beta: AV641_09790.
- 3-Fluorobenzoate <=> 5-Fluorocyclohexadiene-cis,cis-1,2-diol-1-carboxylate. 3-Fluorobenzoate + NADH + H+ + Oxygen <=> 5-Fluorocyclohexadiene-cis,cis-1,2-diol-1-carboxylate + NAD+ (R08109, EC 1.14.12.10). Catalysed by benzoate/toluate 1,2-dioxygenase subunit alpha: AV641_09785; benzoate/toluate 1,2-dioxygenase subunit beta: AV641_09790.
- 5-Fluorocyclohexadiene-cis,cis-1,2-diol-1-carboxylate <=> 4-Fluorocatechol. 5-Fluorocyclohexadiene-cis,cis-1,2-diol-1-carboxylate + NAD+ <=> 4-Fluorocatechol + NADH + CO2 + H+ (R08112, EC 1.3.1.25). Catalysed by dihydroxycyclohexadiene carboxylate dehydrogenase: benD.
- 4-Fluorocatechol <=> 3-Fluoro-cis,cis-muconate. 4-Fluorocatechol + Oxygen <=> 3-Fluoro-cis,cis-muconate (R08115, EC 1.13.11.1). Catalysed by catechol 1,2-dioxygenase: AV641_09810, AV641_14300.
- 3-Fluoro-cis,cis-muconate <=> 4-Fluoromuconolactone (R08116, EC 5.5.1.1). Catalysed by muconate cycloisomerase: AV641_14310.
- 4-Fluoromuconolactone <=> 2-Maleylacetate. 4-Fluoromuconolactone + H2O <=> 2-Maleylacetate + Hydrofluoric acid (R08121, EC 3.1.1.45). Catalysed by carboxymethylenebutenolidase: AV641_13770.
- 4-Fluorobenzoate <=> 4-Fluorocyclohexadiene-cis,cis-1,2-diol-1-carboxylate. 4-Fluorobenzoate + NADH + H+ + Oxygen <=> 4-Fluorocyclohexadiene-cis,cis-1,2-diol-1-carboxylate + NAD+ (R08110, EC 1.14.12.10). Catalysed by benzoate/toluate 1,2-dioxygenase subunit alpha: AV641_09785; benzoate/toluate 1,2-dioxygenase subunit beta: AV641_09790.
- 4-Fluorocyclohexadiene-cis,cis-1,2-diol-1-carboxylate <=> 4-Fluorocatechol. 4-Fluorocyclohexadiene-cis,cis-1,2-diol-1-carboxylate + NAD+ <=> 4-Fluorocatechol + NADH + CO2 + H+ (R08113, EC 1.3.1.25). Catalysed by dihydroxycyclohexadiene carboxylate dehydrogenase: benD.
- 1D-chiro-Inositol <=> 1-Keto-D-chiro-inositol. 1D-chiro-Inositol + NAD+ <=> 1-Keto-D-chiro-inositol + NADH + H+ (R09951, EC 1.1.1.369). Catalysed by myo-inositol 2-dehydrogenase / D-chiro-inositol 1-dehydrogenase: AV641_09210, AV641_13790.
- Linamarin <=> Acetone cyanohydrin. Linamarin + H2O <=> Acetone cyanohydrin + beta-D-Glucose (R10040, EC 3.2.1.21). Catalysed by beta-glucosidase: AV641_16860.
- 2-Dehydro-3-deoxy-L-fuconate <=> 2,4-Diketo-3-deoxy-L-fuconate. 2-Dehydro-3-deoxy-L-fuconate + NAD+ <=> 2,4-Diketo-3-deoxy-L-fuconate + NADH + H+ (R10690, EC 1.1.1.434). Catalysed by 2-dehydro-3-deoxy-L-fuconate 4-dehydrogenase: AV641_17005, AV641_17055.
- (2-Amino-1-hydroxyethyl)phosphonate <=> Glycine. (2-Amino-1-hydroxyethyl)phosphonate + Oxygen <=> Glycine + Orthophosphate (R10722, EC 1.13.11.78). Catalysed by 2-amino-1-hydroxyethylphosphonate dioxygenase (glycine-forming): AV641_01230.
- (S)-2-Aminobutanoate <=> 2-Oxobutanoate. (S)-2-Aminobutanoate + 2-Oxoglutarate <=> 2-Oxobutanoate + L-Glutamate (R10991, EC 2.6.1.42). Catalysed by branched-chain amino acid aminotransferase: AV641_21025.
- (S)-2-Aminobutanoate <=> gamma-L-Glutamyl-L-2-aminobutyrate. ATP + L-Glutamate + (S)-2-Aminobutanoate <=> ADP + Orthophosphate + gamma-L-Glutamyl-L-2-aminobutyrate (R10993, EC 6.3.2.2). Catalysed by glutamate---cysteine ligase: AV641_21520.
- gamma-L-Glutamyl-L-2-aminobutyrate <=> Ophthalmate. ATP + gamma-L-Glutamyl-L-2-aminobutyrate + Glycine <=> ADP + Orthophosphate + Ophthalmate (R10994, EC 6.3.2.3). Catalysed by glutathione synthase: AV641_01485.
- H. pylori KDO2-lipid IVA <=> Stearoyl-KDO2-lipid IVA. Octadecanoyl-[acyl-carrier protein] + H. pylori KDO2-lipid IVA <=> Stearoyl-KDO2-lipid IVA + Acyl-carrier protein (R12193, EC 2.3.1.-). Catalysed by Kdo2-lipid IVA lauroyltransferase/acyltransferase: AV641_00060, AV641_07690.
- Acyl-[acyl-carrier protein] <=> Acyl phosphate. Acyl-[acyl-carrier protein] + Orthophosphate <=> Acyl phosphate + Acyl-carrier protein (R12240, EC 2.3.1.274). Catalysed by phosphate acyltransferase: AV641_06590.
- Daidzin <=> Daidzein. Daidzin + H2O <=> Daidzein + beta-D-Glucose (R13051, EC 3.2.1.21). Catalysed by beta-glucosidase: AV641_16860.
- beta-L-Fucopyranose <=> L-Fucono-1,5-lactone. beta-L-Fucopyranose + NADP+ <=> L-Fucono-1,5-lactone + NADPH + H+ (R13105, EC 1.1.1.435). Catalysed by L-fucose dehydrogenase: AV641_17025.
- Acyl-[acyl-carrier protein] + Malonyl-[acyl-carrier protein] <=> 3-Oxoacyl-[acyl-carrier protein] + CO2 + Acyl-carrier protein (R02768, EC 2.3.1.179, 2.3.1.41). Catalysed by 3-oxoacyl-[acyl-carrier-protein] synthase I: AV641_15905, AV641_21180; 3-oxoacyl-[acyl-carrier-protein] synthase II: AV641_06610, AV641_14465, AV641_21195.

Other genes on the map
- AV641_08430: cytochrome C oxidase Cbb3 [K00404; EC 7.1.1.9]
- AV641_08450: cytochrome C oxidase Cbb3 [K00404; EC 7.1.1.9]
- AV641_09125: cytochrome C oxidase Cbb3 [K00404; EC 7.1.1.9]
- AV641_08425: cytochrome C oxidase Cbb3 [K00405]
- AV641_08445: cytochrome C oxidase Cbb3 [K00405]
- AV641_08415: cytochrome C oxidase Cbb3 [K00406]
- AV641_08435: cytochrome C oxidase Cbb3 [K00406]
- AV641_08420: cytochrome oxidase [K00407]
- AV641_08440: cytochrome oxidase [K00407]
- AV641_04095: ubiquinol-cytochrome c reductase iron-sulfur subunit [K00411; EC 7.1.1.8]
- AV641_04100: cytochrome B [K00412]
- AV641_04105: cytochrome C [K00413]
- AV641_22235: aminotransferase [K00507; EC 1.14.19.1]
- AV641_22760: ATP synthase subunit beta [K02112; EC 7.1.2.2, 7.2.2.1]
- AV641_22755: ATP synthase F0F1 subunit epsilon [K02114]
- AV641_22765: ATP F0F1 synthase subunit gamma [K02115]
- AV641_00660: cytochrome oxidase subunit I [K02274; EC 7.1.1.9]
- AV641_00655: cytochrome B559 subunit alpha [K02275; EC 7.1.1.9]
- AV641_00670: MFS transporter [K02276; EC 7.1.1.9]
- AV641_21015: ADP-heptose--LPS heptosyltransferase [K02841; EC 2.4.99.23]
- AV641_21020: ADP-heptose--LPS heptosyltransferase [K02843; EC 2.4.99.24]
- AV641_21010: glucosyltransferase I RfaG [K02844; EC 2.4.1.-]
- AV641_21005: heptose kinase [K02848; EC 2.7.1.235]
- AV641_04160: cell division protein [K03587; EC 3.4.16.4]
- AV641_09305: penicillin-binding protein 3A [K03587; EC 3.4.16.4]
- mtgA (AV641_01365): monofunctional biosynthetic peptidoglycan transglycosylase [K03814; EC 2.4.99.28]
- AV641_10035: Rieske (2Fe-2S) protein [K03862; EC 1.14.13.82]
- AV641_03725: NADH dehydrogenase [K03885; EC 1.6.5.9]
- AV641_19395: penicillin-binding protein 1B [K05365; EC 2.4.99.28, 3.4.16.4]
- AV641_21270: peptidase [K05366; EC 2.4.99.28, 3.4.16.4]
- AV641_20265: penicillin-binding protein 1C [K05367; EC 2.4.99.28]
- AV641_02955: penicillin-binding protein 2 [K05515; EC 3.4.16.4]
- AV641_10130: penicillin-binding protein 2 [K05515; EC 3.4.16.4]
- AV641_02975: D-alanyl-D-alanine carboxypeptidase [K07258; EC 3.4.16.4]
- AV641_16705: D-alanyl-D-alanine carboxypeptidase [K07259; EC 3.4.16.4, 3.4.21.-]
- AV641_04425: cytochrome C [K08738]
- AV641_13875: ornithine monooxygenase [K10531; EC 1.14.13.195, 1.14.13.196]
- AV641_22320: hypothetical protein [K14340; EC 2.4.1.-]
- AV641_13605: sugar isomerase [K18479; EC 5.3.1.31]

Modules complete in this genome
- Serine biosynthesis, glycerate-3P => serine (M00020)
- Cysteine biosynthesis, serine => cysteine (M00021)
- Shikimate pathway, phosphoenolpyruvate + erythrose-4P => chorismate (M00022)
- Phenylalanine biosynthesis, chorismate => phenylpyruvate => phenylalanine (M00024)
- GABA (gamma-Aminobutyrate) shunt (M00027)
- Riboflavin biosynthesis, plants and bacteria, GTP => riboflavin/FMN/FAD (M00125)
- Histidine biosynthesis, PRPP => histidine (M00026)
- Ornithine biosynthesis, glutamate => ornithine (M00028)
- De novo purine biosynthesis, PRPP + glutamine => IMP (M00048)
- Adenine ribonucleotide biosynthesis, IMP => ADP,ATP (M00049)
- Guanine ribonucleotide biosynthesis, IMP => GDP,GTP (M00050)
- Pyrimidine ribonucleotide biosynthesis, UMP => UDP/UTP,CDP/CTP (M00052)
- Cytochrome c oxidase, cbb3-type (M00156)
- Deoxyribonucleotide biosynthesis, ADP/GDP/CDP/UDP => dATP/dGTP/dCTP/dUTP (M00053)
- Leucine degradation, leucine => acetoacetate + acetyl-CoA (M00036)
- Tyrosine biosynthesis, chorismate => arogenate => tyrosine (M00040)
- beta-Oxidation, acyl-CoA synthesis (M00086)
- CMP-KDO biosynthesis, ribulose-5P => CMP-KDO (M00063)
- ADP-LDmanHep biosynthesis, sedoheptulose-7P => ADP-LDmanHep (M00064)
- Tyrosine degradation, tyrosine => homogentisate (M00044)
- Histidine degradation, histidine => N-formiminoglutamate => glutamate (M00045)
- Succinate dehydrogenase, prokaryotes (M00149)
- Citrate cycle, first carbon oxidation, oxaloacetate => 2-oxoglutarate (M00010)
- Citrate cycle, second carbon oxidation, 2-oxoglutarate => oxaloacetate (M00011)
- PRPP biosynthesis, ribose-5P => PRPP (M00005)
- Pentose phosphate pathway, oxidative phase, glucose-6P => ribulose-5P (M00006)
- NAD biosynthesis, aspartate => quinolinate => NAD (M00115)
- Ubiquinone biosynthesis, prokaryotes, chorismate (+ polyprenyl-PP) => ubiquinol (M00117)
- Glutathione biosynthesis, glutamate => glutathione (M00118)
- Entner-Doudoroff pathway, glucose-6P => glyceraldehyde-3P + pyruvate (M00008)
- Citrate cycle (TCA cycle, Krebs cycle) (M00009)
- Proline biosynthesis, glutamate => proline (M00015)
- Lysine biosynthesis, succinyl-DAP pathway, aspartate => lysine (M00016)
- Threonine biosynthesis, aspartate => homoserine => threonine (M00018)
- Coenzyme A biosynthesis, pantothenate => CoA (M00120)
- Heme biosynthesis, plants and bacteria, glutamate => heme (M00121)
- Cobalamin biosynthesis, cobyrinate a,c-diamide => cobalamin (M00122)
- Biotin biosynthesis, pimeloyl-ACP/CoA => biotin (M00123)
- Pyridoxal phosphate biosynthesis, erythrose-4P => pyridoxal-P (M00124)
- Assimilatory sulfate reduction, sulfate => H2S (M00176)
- Cytochrome bc1 complex respiratory unit (M00151)
- Cytochrome c oxidase, prokaryotes (M00155)
- UDP-Glc biosynthesis, Glc => UDP-Glc (M00549)
- Betaine biosynthesis, choline => betaine (M00555)
- Glycine cleavage system (M00621)
- Benzoate degradation, benzoate => catechol / methylbenzoate => methylcatechol (M00551)
- Nicotinate degradation, nicotinate => fumarate (M00622)
- Catechol ortho-cleavage, catechol => 3-oxoadipate (M00568)
- Pimeloyl-ACP biosynthesis, BioC-BioH pathway, malonyl-ACP => pimeloyl-ACP (M00572)
- Leucine biosynthesis, 2-oxoisovalerate => 2-oxoisocaproate (M00432)
- Fatty acid biosynthesis, elongation (M00083)
- Pyruvate oxidation, pyruvate => acetyl-CoA (M00307)
- beta-Oxidation (M00087)
- Phosphatidylethanolamine (PE) biosynthesis, PA => PS => PE (M00093)
- Arginine biosynthesis, ornithine => arginine (M00844)
- Siroheme biosynthesis, glutamyl-tRNA => siroheme (M00846)
- dTDP-L-Rha biosynthesis, Glc-1P => dTDP-L-Rha (M00793)
- Arginine succinyltransferase pathway, arginine => glutamate (M00879)
- Lipoic acid biosynthesis, plants and bacteria, octanoyl-ACP => dihydrolipoyl-E2/H (M00881)
- Molybdenum cofactor biosynthesis, GTP => molybdenum cofactor (M00880)
- Pyrimidine deoxyribonucleotide biosynthesis, UDP => dTTP (M00938)
- Betaine degradation, bacteria, betaine => pyruvate (M00975)
- UDP-L-FucNAc biosynthesis, UDP-GlcNAc => UDP-L-FucNAc (M00923)
- Proline degradation, proline => glutamate (M00970)
- Lysine degradation, bacteria, L-lysine => glutarate => succinate/acetyl-CoA (M00957)
- Adenine ribonucleotide degradation, AMP => Urate (M00958)
- PreQ1 biosynthesis, GTP => 7-Aminomethyl-7-deazaguanine (M00988)
- UDP-MurNAc biosynthesis, anhMurNAc => UDP-MurNAc (M00996)
- Methylcitrate cycle (M00982)
- GDP-Man biosynthesis, Fru-6P => GDP-Man (M01000)

Related pathways
- Glycolysis / Gluconeogenesis; Citrate cycle (TCA cycle); Pentose phosphate pathway; Pentose and glucuronate interconversions; Fructose and mannose metabolism; Galactose metabolism; Ascorbate and aldarate metabolism; Fatty acid biosynthesis; Fatty acid degradation; Mycolic acid biosynthesis; Secondary bile acid biosynthesis; Ubiquinone and other terpenoid-quinone biosynthesis; Oxidative phosphorylation; Arginine biosynthesis; Purine metabolism; Pyrimidine metabolism; Alanine, aspartate and glutamate metabolism; Glycine, serine and threonine metabolism; Monobactam biosynthesis; Cysteine and methionine metabolism; Valine, leucine and isoleucine degradation; Valine, leucine and isoleucine biosynthesis; Lysine biosynthesis; Lysine degradation; Arginine and proline metabolism; Carbapenem biosynthesis; Histidine metabolism; Tyrosine metabolism; Phenylalanine metabolism; Chlorocyclohexane and chlorobenzene degradation; Benzoate degradation; Fluorobenzoate degradation; Tryptophan metabolism; Phenylalanine, tyrosine and tryptophan biosynthesis; Novobiocin biosynthesis; beta-Alanine metabolism; Taurine and hypotaurine metabolism; Phosphonate and phosphinate metabolism; Selenocompound metabolism; Cyanoamino acid metabolism; D-Amino acid metabolism; Glutathione metabolism; Starch and sucrose metabolism; Amino sugar and nucleotide sugar metabolism; Streptomycin biosynthesis; Polyketide sugar unit biosynthesis; Acarbose and validamycin biosynthesis; Lipopolysaccharide biosynthesis; Biosynthesis of various nucleotide sugars; Exopolysaccharide biosynthesis; Peptidoglycan biosynthesis; Teichoic acid biosynthesis; Glycerolipid metabolism; Inositol phosphate metabolism; Glycerophospholipid metabolism; alpha-Linolenic acid metabolism; Pyruvate metabolism; Dioxin degradation; Xylene degradation; Toluene degradation; Chloroalkane and chloroalkene degradation; Naphthalene degradation; Aminobenzoate degradation; Glyoxylate and dicarboxylate metabolism; Nitrotoluene degradation; Propanoate metabolism; Styrene degradation; Butanoate metabolism; C5-Branched dibasic acid metabolism; One carbon pool by folate; Methane metabolism; Carbon fixation by Calvin cycle; Other carbon fixation pathways; Thiamine metabolism; Riboflavin metabolism; Vitamin B6 metabolism; Nicotinate and nicotinamide metabolism; Pantothenate and CoA biosynthesis; Biotin metabolism; Lipoic acid metabolism; Folate biosynthesis; Porphyrin metabolism; Terpenoid backbone biosynthesis; Pinene, camphor and geraniol degradation; Nitrogen metabolism; Sulfur metabolism; Caprolactam degradation; Degradation of flavonoids; Steroid degradation; Biosynthesis of various alkaloids; Biosynthesis of various plant secondary metabolites; Biosynthesis of unsaturated fatty acids; Biosynthesis of siderophore group nonribosomal peptides
